Clostridium saccharobutylicum (jmcamza/biotech-strains-gems): Butanoate metabolism
Organism: Clostridium saccharobutylicum
4 reactions and 5 genes.
The model file names no subsystems; reactions are grouped by the subsystem or pathway that their identifiers have in BiGG, VMH, KEGG or MetaCyc, so a group may be only a fragment of its pathway.

- NAD+ + R R 2 3 Butanediol <-> H+ + NADH + R Acetoin in the cytosol. R R  butanediol dehydrogenase (EC 1.1.1.4), encoded by WP_022749677.1.
- ATP + Butyrate (n-C4:0) -> ADP + Butanoyl phosphate in the cytosol. Butyrate kinase (EC 2.7.2.7), encoded by WP_022743599.1 or WP_022747328.1.
- Butanoyl-CoA + Phosphate <-> CoA + Butanoyl phosphate in the cytosol. Phosphate butyryltransferase (EC 2.3.1.19), encoded by WP_022743598.1.
- CO2 + H2O <-> H+ + Bicarbonate in the cytosol. HCO3 equilibration reaction (EC 4.2.1.1), encoded by WP_022744066.1 (can also be spontaneous).